A KEGG organism pathway
Organism: Campylobacter coli OR12 (Prokaryotes > Bacteria > Campylobacterota > Campylobacter)
Genes are placed on KEGG's reference pathway by orthology. The organism may not use every step.

[Genes]
- icd2 (ATE51_03146): Isocitrate dehydrogenase [NADP] 2 [K00031; EC 1.1.1.42]
- katA (ATE51_00790): Catalase [K03781; EC 1.11.1.6]
- sodB (ATE51_03994): Superoxide dismutase [Fe] [K04564; EC 1.15.1.1]

Name of this pathway: Peroxisome - Campylobacter coli OR12
KEGG pathway ccoo04146
Class: Cellular Processes > Transport and catabolism

Peroxisomes are essential organelles that play a key role in redox signalling and lipid homeostasis. They contribute to many crucial metabolic processes such as fatty acid oxidation, biosynthesis of ether lipids and free radical detoxification. The biogenesis of peroxisomes starts with the early peroxins PEX3, PEX16 and PEX19 and proceeds via several steps. The import of membrane proteins into peroxisomes needs PEX19 for recognition, targeting and insertion via docking at PEX3. Matrix proteins in the cytosol are recognized by peroxisomal targeting signals (PTS) and transported to the docking complex at the peroxisomal membrane. Peroxisomes' deficiencies lead to severe and often fatal inherited peroxisomal disorders (PD). PDs are usually classified in two groups. The first group is disorders of peroxisome biogenesis which include Zellweger syndrome, and the second group is single peroxisomal enzyme deficiencies.
